Aminosugar metabolism in Acinetobacter baumannii WC A 92
Subsystem of AGORA2 Acinetobacter baumannii WC A 92, a genome-scale metabolic model of Acinetobacter baumannii WC A 92, version 2.01. It holds 9 reactions and 10 genes.

reaction | equation | compartment | EC | gene rule | PMID
GF6PTA: Glutamine-Fructose-6-Phosphate Transaminase | D-Fructose 6-phosphate + L-glutamine → D-Glucosamine 6-phosphate + L-glutamate | cytosol | 2.6.1.16 | 903931.3.251.peg | -
UAGDP: UDP-N-Acetylglucosamine Diphosphorylase | N-Acetyl-D-glucosamine 1-phosphate + proton + UTP → Diphosphate + UDP-N-acetyl-alpha-D-glucosamine(2-) | cytosol | 2.7.7.23 | 903931.3.250_5_4.peg | -
UAG2E: UDP-N-acetylglucosamine 2-epimerase | UDP-N-acetyl-alpha-D-glucosamine(2-) ⇌ UDP-N-acetyl-D-mannosamine | cytosol | 5.1.3.14 | ACINWCA92_RS13750 | -
UAG2EMA: UDP-N-acetyl-D-glucosamine 2-epimerase (Hydrolysis) | Water + UDP-N-acetyl-alpha-D-glucosamine(2-) ⇌ N-acetyl-D-mannosamine + proton + UDP | cytosol | 3.2.1.183, 5.1.3.14, 5.1.3.7 | ACINWCA92_RS13750 | -
ACNAMS: N-acetylneuraminate synthase | N-acetyl-D-mannosamine + Water + Phosphoenolpyruvate → N-acetylneuraminate + hydrogenphosphate | cytosol | 2.5.1.56, 4.1.3.19 | ACINWCA92_RS17290 | -
CMPSAS: CMP Sialic Acid Synthase | N-acetylneuraminate + CTP → CMP-N-acetyl-beta-neuraminate(2-) + Diphosphate | cytosol | 2.7.7.43 | ACINWCA92_RS17280 or ACINWCA92_RS17275 | -
UAG4E: UDP-N-Acetylglucosamine 4-Epimerase | UDP-N-acetyl-alpha-D-glucosamine(2-) ⇌ UDP-N-acetyl-D-galactosamine(2-) | cytosol | 5.1.3.7 | ACINWCA92_RS21605 or ACINWCA92_RS17335 | -
UAGAAT: UDP-N-acetylglucosamine acyltransferase | (R)-3-Hydroxytetradecanoyl-[acyl-carrier protein] + UDP-N-acetyl-alpha-D-glucosamine(2-) ⇌ acyl carrier protein + UDP-3-O-(3-hydroxytetradecanoyl)-N-acetylglucosamine | cytosol | 2.3.1.129 | ACINWCA92_RS11055 | -
UAGCVT_r: UDP-N-acetylglucosamine 1-carboxyvinyltransferase (EC 2.5.1.7) | Phosphoenolpyruvate + UDP-N-acetyl-alpha-D-glucosamine(2-) ⇌ hydrogenphosphate + UDP-N-acetyl-3-O-(1-carboxyvinyl)-D-glucosamine | cytosol | 2.5.1.7 | ACINWCA92_RS05035 | -

Genes: ACINWCA92_RS17290, ACINWCA92_RS17280, ACINWCA92_RS17275, 903931.3.251.peg, ACINWCA92_RS13750, ACINWCA92_RS21605, ACINWCA92_RS17335, ACINWCA92_RS11055, ACINWCA92_RS05035, 903931.3.250_5_4.peg